Threonine and Lysine Metabolism in Clostridium sp.
Subsystem of Clostridium sp. 7_2_43FAA (cgj-tang/MAMBO_MCMC_run), a genome-scale metabolic model of Clostridium sp.. It holds 10 reactions and 14 genes.
The model file names no subsystems; reactions are grouped by the subsystem or pathway that their identifiers have in BiGG, VMH, KEGG or MetaCyc, so a group may be only a fragment of its pathway.

- L-2-amino-3-oxobutanoic acid + H+ -> ammonioacetone + CO2 in the cytosol. L-2-amino-3-oxobutanoate decarboxylation (spontaneous) (EC 1.1.1.381), no gene assigned.
- LL-2,6-Diaminoheptanedioate <-> meso-2,6-Diaminoheptanedioate in the cytosol. diaminopimelate epimerase (EC 5.1.1.7), encoded by 457396.3.peg.1072 [g231].
- meso-2,6-Diaminoheptanedioate + H+ -> CO2 + L-lysinium(1+) in the cytosol. diaminopimelate decarboxylase (EC 4.1.1.20), encoded by 457396.3.peg.3273 [g230].
- H+ + L-lysinium(1+) -> 1,5-Diaminopentane + CO2 in the cytosol. lysine decarboxylase (EC 4.1.1.18), encoded by 0000000.0.peg.1041 [g148] or 0000000.0.peg.888 [g149].
- L-homoserine + NADP+ <-> L-Aspartate 4-semialdehyde + H+ + NADPH in the cytosol. homoserine dehydrogenase (NADPH) (EC 1.1.1.3), encoded by 457396.3.peg.1999 [g428] or 457396.3.peg.2121 [g429].
- L-Aspartate 4-semialdehyde + NADP+ + phosphate <-> 4-Phospho-L-aspartate + H+ + NADPH in the cytosol. aspartate-semialdehyde dehydrogenase (EC 1.2.1.11), encoded by 457396.3.peg.1018 [g153].
- L-Aspartate 4-semialdehyde + pyruvate -> 2,3-Dihydrodipicolinate + 2 H2O + H+ in the cytosol. dihydrodipicolinate synthase (EC 4.3.3.7), encoded by 457396.3.peg.1017 [g247] or 457396.3.peg.1150 [g248] or 457396.3.peg.162 [g249].
- 2,3-Dihydrodipicolinate + H+ + NADPH -> NADP+ + 2,3,4,5-Tetrahydrodipicolinate in the cytosol. dihydrodipicolinate reductase (NADPH) (EC 1.3.1.26), encoded by 457396.3.peg.1016 [g246].
- ATP + L-homoserine -> ADP + H+ + O-phosphonato-L-homoserine(2-) in the cytosol. homoserine kinase (EC 2.7.1.39), encoded by 457396.3.peg.1886 [g430] or 457396.3.peg.2918 [g431].
- H2O + O-phosphonato-L-homoserine(2-) -> phosphate + L-threonine in the cytosol. threonine synthase (EC 4.2.3.1), encoded by 457396.3.peg.1887 [g655].

Genes: 457396.3.peg.1018, 457396.3.peg.3273, 457396.3.peg.1072, 457396.3.peg.1016, 457396.3.peg.1017, 457396.3.peg.1150, 457396.3.peg.162, 457396.3.peg.1999, 457396.3.peg.2121, 457396.3.peg.1886, 457396.3.peg.2918, 0000000.0.peg.1041, 0000000.0.peg.888, 457396.3.peg.1887